A KEGG organism pathway
Organism: Helicobacter pylori B8 (Prokaryotes > Bacteria > Campylobacterota > Helicobacter)
Genes are placed on KEGG's reference pathway by orthology. The organism may not use every step.

Reactions:
* Acetyl-CoA <=> Acetyl phosphate. Acetyl-CoA + Orthophosphate <=> CoA + Acetyl phosphate (R00230, EC 2.3.1.8). Catalysed by phosphate acetyltransferase: pta (HPB8_647).
* Taurine => 5-L-Glutamyl-taurine. (5-L-Glutamyl)-peptide + Taurine <=> Peptide + 5-L-Glutamyl-taurine (R01687, EC 2.3.2.2). Catalysed by gamma-glutamyltranspeptidase / glutathione hydrolase: ggt (HPB8_384).
* L-Alanine <=> Pyruvate. L-Alanine + NAD+ + H2O <=> Pyruvate + Ammonia + NADH + H+ (R00396, EC 1.4.1.1). Catalysed by alanine dehydrogenase: ald (HPB8_1700).

The pathway described above: Taurine and hypotaurine metabolism - Helicobacter pylori B8
KEGG pathway hpl00430
Class: Metabolism > Metabolism of other amino acids
